Histidine metabolism in Lactobacillus delbrueckii subsp. bulgaricus ATCC 11842 = JCM 1002
Subsystem of KBase model GCF_000056065.1, a genome-scale metabolic model of Lactobacillus delbrueckii subsp. bulgaricus ATCC 11842 = JCM 1002. It holds 4 reactions.
The model file names no subsystems; reactions are grouped by the subsystem or pathway that their identifiers have in BiGG, VMH, KEGG or MetaCyc, so a group may be only a fragment of its pathway.

reaction | equation | compartment | EC | gene rule | PMID
rxn02085_c0: 4,5-Dihydro-4-oxo-5-imidazolepropanoate hydro-lyase | H+ + 4-Imidazolone-5-propanoate => H2O + Urocanate | cytosol | 4.2.1.49 | - | -
rxn00867_c0: L-histidine ammonia-lyase (urocanate-forming) | NH3 + Urocanate => L-Histidine | cytosol | 4.3.1.3 | - | -
rxn00188_c0: N-carbamyl-L-glutamate amidohydrolase | CO2 + NH3 + L-Glutamate => H2O + 2 H+ + N-Carbamyl-L-glutamate | cytosol | 3.5.1.87 | - | -
rxn03329_c0: rxn03329 | H+ + N-Carbamyl-L-glutamate => H2O + Hydantoin-propionate | cytosol | - | - | -